One subsystem of AGORA2 Streptococcus agalactiae BSU174, a genome-scale metabolic model of Streptococcus agalactiae BSU174, version 2.01: 4 reactions and 3 genes.

- Dimethylallyl diphosphate + Isopentenyl diphosphate → Geranyl diphosphate + Diphosphate in the cytosol. Dimethylallyltranstransferase (EC 2.5.1.1), encoded by unknown genes and SAG0107_RS115795. Rhea 22411; KEGG R01658; MetaNetX MNXR97512.
- Geranyl diphosphate + Isopentenyl diphosphate → Farnesyl diphosphate + Diphosphate in the cytosol. Geranyltranstransferase (EC 2.5.1.10), encoded by unknown genes and SAG0107_RS115795 and unknown gene) or SAG0107_RS115795. Rhea 19364; KEGG R02003; MetaNetX MNXR99634.
- Farnesyl diphosphate + Isopentenyl diphosphate → 2-trans,6-trans,10-trans-geranylgeranyl diphosphate(3-) + Diphosphate in the cytosol. Farnesyltranstransferase (EC 2.5.1.29), encoded by SAG0107_RS113295. MetaNetX MNXR55435.
- Farnesyl diphosphate + Isopentenyl diphosphate → Diphosphate + trans,trans,cis-Geranylgeranyl diphosphate in the cytosol. Farnesyltranstransferase (Trans, Trans, Cis-Geranylgeranyl Diphosphate-Generating) (EC 2.5.1.-), encoded by SAG0107_RS113925. MetaNetX MNXR99666.

Subsystem: Cholesterol metabolism